Pathway: Biosynthesis of secondary metabolites - Janthinobacterium aestuarii (part 2 of 2)
KEGG pathway jae01110
Organism: Janthinobacterium aestuarii (Prokaryotes > Bacteria > Betaproteobacteria > Janthinobacterium)
Projected from a reference pathway through KEGG orthologs, so not all of it need apply to this organism.
Only part of this genome's gene assignments is listed here.

Further reactions
D-Fructose 6-phosphate <=> D-Mannose 6-phosphate. D-Mannose 6-phosphate <=> D-Fructose 6-phosphate (R00772, EC 5.3.1.8). Catalysed by mannose-1-phosphate guanylyltransferase / mannose-6-phosphate isomerase: OPV09_27430.
D-Mannose 1-phosphate <=> GDP-mannose. GTP + D-Mannose 1-phosphate <=> Diphosphate + GDP-mannose (R00885, EC 2.7.7.13). Catalysed by mannose-1-phosphate guanylyltransferase / mannose-6-phosphate isomerase: OPV09_27430.
Uroporphyrinogen III <=> Precorrin 2. 2 S-Adenosyl-L-methionine + Uroporphyrinogen III <=> 2 S-Adenosyl-L-homocysteine + Precorrin 2 (R03194, EC 2.1.1.107). Catalysed by uroporphyrin-III C-methyltransferase: cobA (OPV09_08790), cobA (OPV09_12630).
Indoleglycerol phosphate <=> Indole. Indoleglycerol phosphate <=> Indole + D-Glyceraldehyde 3-phosphate (R02340, EC 4.2.1.20). Catalysed by tryptophan synthase alpha chain: trpA.
L-Methionine <=> S-Adenosyl-L-methionine. Orthophosphate + Diphosphate + S-Adenosyl-L-methionine <=> ATP + L-Methionine + H2O (R00177, EC 2.5.1.6). Catalysed by S-adenosylmethionine synthetase: metK (OPV09_02990).
3-Methyl-2-oxobutanoic acid <=> 2-Dehydropantoate. 5,10-Methylenetetrahydrofolate + 3-Methyl-2-oxobutanoic acid + H2O <=> Tetrahydrofolate + 2-Dehydropantoate (R01226, EC 2.1.2.11). Catalysed by 3-methyl-2-oxobutanoate hydroxymethyltransferase: panB (OPV09_27010).
(R)-Pantoate + beta-Alanine <=> Pantothenate. ATP + (R)-Pantoate + beta-Alanine <=> AMP + Diphosphate + Pantothenate (R02473, EC 6.3.2.1). Catalysed by pantoate--beta-alanine ligase: panC (OPV09_10770).
O-Phospho-L-homoserine <=> L-Threonine. O-Phospho-L-homoserine + H2O <=> L-Threonine + Orthophosphate (R01466, EC 4.2.3.1). Catalysed by threonine synthase: thrC (OPV09_14645).
IPA imine <=> Protodeoxyviolaceinic acid. 2 IPA imine <=> Protodeoxyviolaceinic acid (R11131). Catalysed by violacein biosynthesis protein VioB: vioB (OPV09_17270); violacein biosynthesis protein VioE: vioE (OPV09_17285).
L-Arogenate <=> L-Phenylalanine. L-Arogenate <=> L-Phenylalanine + H2O + CO2 (R00691, EC 4.2.1.51). Catalysed by chorismate mutase / prephenate dehydratase: pheA.
L-Glutamate + L-Cysteine => gamma-L-Glutamyl-L-cysteine. ATP + L-Glutamate + L-Cysteine <=> ADP + Orthophosphate + gamma-L-Glutamyl-L-cysteine (R00894, EC 6.3.2.2). Catalysed by glutamate---cysteine ligase: gshA (OPV09_02070), gshA (OPV09_04860).
L-Histidine => Hercynine. L-Histidine + 3 S-Adenosyl-L-methionine + H+ <=> Hercynine + 3 S-Adenosyl-L-homocysteine (R01169, EC 2.1.1.44). Catalysed by L-histidine Nalpha-methyltransferase: egtD (OPV09_12105).
trans,trans-Farnesyl diphosphate <=> di-trans,poly-cis-Undecaprenyl diphosphate. trans,trans-Farnesyl diphosphate + 8 Isopentenyl diphosphate <=> di-trans,poly-cis-Undecaprenyl diphosphate + 8 Diphosphate (R06447, EC 2.5.1.31). Catalysed by undecaprenyl diphosphate synthase: uppS (OPV09_13285).
trans,trans-Farnesyl diphosphate <=> all-trans-Octaprenyl diphosphate. trans,trans-Farnesyl diphosphate + 5 Isopentenyl diphosphate <=> all-trans-Octaprenyl diphosphate + 5 Diphosphate (R09248, EC 2.5.1.90). Catalysed by octaprenyl-diphosphate synthase: ispB (OPV09_06625).
Acyl-carrier protein + Malonyl-CoA <=> Malonyl-[acyl-carrier protein]. Malonyl-CoA + Acyl-carrier protein <=> CoA + Malonyl-[acyl-carrier protein] (R01626, EC 2.3.1.39). Catalysed by [acyl-carrier-protein] S-malonyltransferase: fabD (OPV09_20305).
Acetyl-CoA <=> Malonyl-CoA. ATP + Acetyl-CoA + HCO3- <=> ADP + Orthophosphate + Malonyl-CoA (R00742, EC 6.4.1.2). Catalysed by acetyl-CoA carboxylase, biotin carboxylase subunit: accC (OPV09_25780); acetyl-CoA carboxylase carboxyl transferase subunit beta: accD (OPV09_22520); acetyl-CoA carboxylase biotin carboxyl carrier protein: accB (OPV09_25775).
Acetate <=> Acetyl-CoA. ATP + Acetate + CoA <=> AMP + Diphosphate + Acetyl-CoA (R00235, EC 6.2.1.1). Catalysed by acetyl-CoA synthetase: acs (OPV09_07035).
Acetaldehyde <=> Acetate. Acetaldehyde + NADP+ + H2O <=> Acetate + NADPH + H+ (R00711, EC 1.2.1.-). Catalysed by aldehyde dehydrogenase: adh (OPV09_06225).
Malonyl-CoA <=> Dodecanoyl-[acyl-carrier protein]. Malonyl-CoA + Acetyl-CoA <=> Dodecanoyl-[acyl-carrier protein] (R11671). Catalysed by 3-oxoacyl-[acyl-carrier protein] reductase: fabG (OPV09_22205); enoyl-[acyl-carrier protein] reductase I: fabI (OPV09_20380), fabI (OPV09_26165); [acyl-carrier-protein] S-malonyltransferase: fabD.
Pyruvate <=> Phosphoenolpyruvate. ATP + Pyruvate <=> ADP + Phosphoenolpyruvate (R00200, EC 2.7.1.40). Catalysed by pyruvate kinase: pyk (OPV09_16920), pyk (OPV09_26840).
Pyruvate <=> Acetyl-CoA. Pyruvate + CoA + NAD+ <=> Acetyl-CoA + CO2 + NADH + H+ (R00209, EC 1.2.1.104). Catalysed by pyruvate dehydrogenase E1 component: aceE (OPV09_24225); pyruvate dehydrogenase E2 component (dihydrolipoyllysine-residue acetyltransferase): aceF (OPV09_24220).
L-Tyrosine <=> 3-(4-Hydroxyphenyl)pyruvate. L-Tyrosine + 2-Oxoglutarate <=> 3-(4-Hydroxyphenyl)pyruvate + L-Glutamate (R00734, EC 2.6.1.9). Catalysed by histidinol-phosphate aminotransferase: hisC.
Dimethylallyl diphosphate <=> tRNA containing 6-isopentenyladenosine. Dimethylallyl diphosphate + tRNA adenine <=> Diphosphate + tRNA containing 6-isopentenyladenosine (R01122, EC 2.5.1.75). Catalysed by tRNA dimethylallyltransferase: miaA (OPV09_25390).
Dimethylallyl diphosphate <=> 1-Hydroxy-2-methyl-2-butenyl 4-diphosphate. Dimethylallyl diphosphate + 2 Oxidized ferredoxin + H2O <=> 1-Hydroxy-2-methyl-2-butenyl 4-diphosphate + 2 Reduced ferredoxin + 2 H+ (R08210, EC 1.17.7.4). Catalysed by 4-hydroxy-3-methylbut-2-en-1-yl diphosphate reductase: ispH.
Menaquinone <=> Menaquinol. Menaquinone + H+ + NADH <=> Menaquinol + NAD+ (R02964, EC 1.6.5.2). Catalysed by NAD(P)H dehydrogenase (quinone): wrbA (OPV09_17895).
Phylloquinol <=> Phylloquinone. Phylloquinone + NADH + H+ <=> Phylloquinol + NAD+ (R03816, EC 1.6.5.2). Catalysed by NAD(P)H dehydrogenase (quinone): wrbA.
2-Oxoglutarate <=> Succinyl-CoA. 2-Oxoglutarate + CoA + NAD+ <=> Succinyl-CoA + CO2 + NADH + H+ (R08549, EC 1.2.1.105). Catalysed by 2-oxoglutarate dehydrogenase E2 component (dihydrolipoamide succinyltransferase): odhB (OPV09_21820).
L-Glutamate <=> L-Glutamyl 5-phosphate. ATP + L-Glutamate <=> ADP + L-Glutamyl 5-phosphate (R00239, EC 2.7.2.11). Catalysed by glutamate 5-kinase: proB (OPV09_06650).
L-Glutamate <=> N-Acetyl-L-glutamate. Acetyl-CoA + L-Glutamate <=> CoA + N-Acetyl-L-glutamate (R00259, EC 2.3.1.1). Catalysed by amino-acid N-acetyltransferase: argA (OPV09_23105).
N-Acetyl-L-glutamate <=> N-Acetyl-L-glutamate 5-phosphate. ATP + N-Acetyl-L-glutamate <=> ADP + N-Acetyl-L-glutamate 5-phosphate (R02649, EC 2.7.2.8). Catalysed by acetylglutamate kinase: argB (OPV09_01860).
Uroporphyrinogen I <=> Coproporphyrinogen I. Uroporphyrinogen I <=> Coproporphyrinogen I + 4 CO2 (R04972, EC 4.1.1.37). Catalysed by uroporphyrinogen decarboxylase: hemE.
Heme <=> Heme O. Heme + H2O + trans,trans-Farnesyl diphosphate <=> Heme O + Diphosphate (R07411, EC 2.5.1.141). Catalysed by heme o synthase: cyoE (OPV09_05720).
Heme O <=> Heme A. Heme O + H2O + 2 Acceptor <=> Heme A + 2 Reduced acceptor (R07412, EC 1.17.99.9). Catalysed by heme a synthase: OPV09_05715.
3-Phospho-D-glycerate <=> 3-Phospho-D-glyceroyl phosphate. ATP + 3-Phospho-D-glycerate <=> ADP + 3-Phospho-D-glyceroyl phosphate (R01512, EC 2.7.2.3). Catalysed by phosphoglycerate kinase: OPV09_26845.
L-Serine <=> Pyruvate. L-Serine <=> Pyruvate + Ammonia (R00220, EC 4.3.1.19). Catalysed by threonine dehydratase: ilvA (OPV09_03925).
L-Serine <=> O-Phospho-L-serine. O-Phospho-L-serine + H2O <=> L-Serine + Orthophosphate (R00582, EC 3.1.3.3). Catalysed by phosphoserine phosphatase: serB (OPV09_18450).
O-Phospho-L-serine <=> 3-Phosphonooxypyruvate. O-Phospho-L-serine + 2-Oxoglutarate <=> 3-Phosphonooxypyruvate + L-Glutamate (R04173, EC 2.6.1.52). Catalysed by phosphoserine aminotransferase: serC (OPV09_07995).
L-Homocysteine <=> L-Methionine. 5-Methyltetrahydrofolate + L-Homocysteine <=> Tetrahydrofolate + L-Methionine (R00946, EC 2.1.1.13). Catalysed by 5-methyltetrahydrofolate--homocysteine methyltransferase: metH (OPV09_05095).
2-(2'-Methylthio)ethylmalic acid <=> 3-(2'-Methylthio)ethylmalic acid (R08620, EC 4.2.1.170). Catalysed by 3-isopropylmalate/(R)-2-methylmalate dehydratase large subunit: leuC.
D-Glycerate <=> 2-Phospho-D-glycerate. D-Glycerate + ATP <=> 2-Phospho-D-glycerate + ADP (R08572, EC 2.7.1.165). Catalysed by glycerate 2-kinase: OPV09_09650.
2-Phospho-D-glycerate <=> Phosphoenolpyruvate. 2-Phospho-D-glycerate <=> Phosphoenolpyruvate + H2O (R00658, EC 4.2.1.11). Catalysed by enolase 1/2/3: eno (OPV09_22930).
2-Phospho-D-glycerate <=> 3-Phospho-D-glycerate (R01518, EC 5.4.2.11). Catalysed by 2,3-bisphosphoglycerate-dependent phosphoglycerate mutase: gpmA (OPV09_02835).
Ammonia <=> L-Glutamine. L-Glutamine + H2O <=> L-Glutamate + Ammonia (R00256, EC 6.3.5.5). Catalysed by carbamoyl-phosphate synthase large subunit: carB; carbamoyl-phosphate synthase small subunit: carA.
L-Proline <=> (S)-1-Pyrroline-5-carboxylate. L-Proline + NAD+ <=> (S)-1-Pyrroline-5-carboxylate + NADH + H+ (R01248, EC 1.5.1.2). Catalysed by pyrroline-5-carboxylate reductase: proC (OPV09_05565).
L-Proline <=> (S)-1-Pyrroline-5-carboxylate. L-Proline + NADP+ <=> (S)-1-Pyrroline-5-carboxylate + NADPH + H+ (R01251, EC 1.5.1.2). Catalysed by pyrroline-5-carboxylate reductase: proC.
L-Proline <=> (S)-1-Pyrroline-5-carboxylate. L-Proline + Quinone <=> (S)-1-Pyrroline-5-carboxylate + Hydroquinone (R01253, EC 1.5.5.2). Catalysed by RHH-type transcriptional regulator, proline utilization regulon repressor / proline dehydrogenase / delta 1-pyrroline-5-carboxylate dehydrogenase: putA (OPV09_01555).
ATP + Glycerol <=> ADP + sn-Glycerol 3-phosphate (R00847, EC 2.7.1.30). Catalysed by glycerol kinase: glpK (OPV09_18840), glpK (OPV09_19785).
CDP-diacylglycerol <=> Phosphatidylserine. CDP-diacylglycerol + L-Serine <=> CMP + Phosphatidylserine (R01800, EC 2.7.8.8). Catalysed by CDP-diacylglycerol---serine O-phosphatidyltransferase: pssA (OPV09_21180), pssA (OPV09_28335).
Phosphatidylserine <=> Phosphatidylethanolamine. Phosphatidylserine <=> Phosphatidylethanolamine + CO2 (R02055, EC 4.1.1.65). Catalysed by phosphatidylserine decarboxylase: asd (OPV09_13055).
Phosphatidylcholine <=> 1,2-Diacyl-sn-glycerol. Phosphatidylcholine + H2O <=> 1,2-Diacyl-sn-glycerol + Choline phosphate (R01312, EC 3.1.4.3). Catalysed by phospholipase C: OPV09_18955.
1,2-Diacyl-sn-glycerol <=> Phosphatidate. ATP + 1,2-Diacyl-sn-glycerol <=> ADP + Phosphatidate (R02240, EC 2.7.1.107). Catalysed by diacylglycerol kinase (ATP): OPV09_24000.
Phosphatidylethanolamine <=> 1,2-Diacyl-sn-glycerol. Phosphatidylethanolamine + H2O <=> 1,2-Diacyl-sn-glycerol + Ethanolamine phosphate (R02052, EC 3.1.4.3). Catalysed by phospholipase C: OPV09_18955.
ADP <=> ATP. ATP + NDP <=> ADP + Nucleoside triphosphate (R00331, EC 2.7.4.6). Catalysed by nucleoside-diphosphate kinase: ndk (OPV09_21725).
N-Acetyl-L-glutamate 5-semialdehyde <=> N-Acetyl-L-glutamate 5-phosphate. N-Acetyl-L-glutamate 5-semialdehyde + Orthophosphate + NADP+ <=> N-Acetyl-L-glutamate 5-phosphate + NADPH + H+ (R03443, EC 1.2.1.38). Catalysed by N-acetyl-gamma-glutamyl-phosphate reductase: argC (OPV09_05230).
sn-Glycerol 3-phosphate <=> Glycerone phosphate. sn-Glycerol 3-phosphate + NAD+ <=> Glycerone phosphate + NADH + H+ (R00842, EC 1.1.1.94). Catalysed by glycerol-3-phosphate dehydrogenase (NAD(P)+): OPV09_02810.
sn-Glycerol 3-phosphate <=> Glycerone phosphate. sn-Glycerol 3-phosphate + NADP+ <=> Glycerone phosphate + NADPH + H+ (R00844, EC 1.1.1.94). Catalysed by glycerol-3-phosphate dehydrogenase (NAD(P)+): OPV09_02810.
sn-Glycerol 3-phosphate <=> 1-Acyl-sn-glycerol 3-phosphate. Acyl phosphate + sn-Glycerol 3-phosphate <=> 1-Acyl-sn-glycerol 3-phosphate + Orthophosphate (R12241, EC 2.3.1.275). Catalysed by acyl phosphate:glycerol-3-phosphate acyltransferase: plsY (OPV09_25225).
D-Ribulose 5-phosphate <=> D-Xylulose 5-phosphate (R01529, EC 5.1.3.1). Catalysed by ribulose-phosphate 3-epimerase: rpe (OPV09_04760).
2-Polyprenyl-6-methoxy-1,4-benzoquinone <=> 2-Polyprenyl-3-methyl-6-methoxy-1,4-benzoquinone. 2-Polyprenyl-6-methoxy-1,4-benzoquinone + S-Adenosyl-L-methionine <=> 2-Polyprenyl-3-methyl-6-methoxy-1,4-benzoquinone + S-Adenosyl-L-homocysteine (R08774). Catalysed by demethylmenaquinone methyltransferase / 2-methoxy-6-polyprenyl-1,4-benzoquinol methylase: ubiE.
D-Fructose 1,6-bisphosphate <=> Glycerone phosphate + D-Glyceraldehyde 3-phosphate (R01068, EC 4.1.2.13). Catalysed by fructose-bisphosphate aldolase, class II: fba (OPV09_26835).
D-Glyceraldehyde 3-phosphate <=> Glycerone phosphate (R01015, EC 5.3.1.1). Catalysed by triosephosphate isomerase (TIM): tpiA (OPV09_21120).
D-Glyceraldehyde 3-phosphate <=> 3-Phospho-D-glyceroyl phosphate. D-Glyceraldehyde 3-phosphate + Orthophosphate + NAD+ <=> 3-Phospho-D-glyceroyl phosphate + NADH + H+ (R01061, EC 1.2.1.12). Catalysed by glyceraldehyde 3-phosphate dehydrogenase (phosphorylating): gap (OPV09_06835), gap (OPV09_16925).
D-Glyceraldehyde 3-phosphate + D-Fructose 6-phosphate <=> D-Erythrose 4-phosphate + D-Xylulose 5-phosphate. D-Fructose 6-phosphate + D-Glyceraldehyde 3-phosphate <=> D-Erythrose 4-phosphate + D-Xylulose 5-phosphate (R01067, EC 2.2.1.1). Catalysed by transketolase: tkt (OPV09_06830).
D-Glyceraldehyde 3-phosphate + Sedoheptulose 7-phosphate <=> D-Xylulose 5-phosphate + D-Ribose 5-phosphate. Sedoheptulose 7-phosphate + D-Glyceraldehyde 3-phosphate <=> D-Ribose 5-phosphate + D-Xylulose 5-phosphate (R01641, EC 2.2.1.1). Catalysed by transketolase: tkt.
D-Ribose 5-phosphate <=> D-Ribulose 5-phosphate (R01056, EC 5.3.1.6). Catalysed by ribose 5-phosphate isomerase A: rpiA (OPV09_23125).
D-Glyceraldehyde 3-phosphate + Sedoheptulose 7-phosphate <=> D-Erythrose 4-phosphate + D-Fructose 6-phosphate. Sedoheptulose 7-phosphate + D-Glyceraldehyde 3-phosphate <=> D-Erythrose 4-phosphate + D-Fructose 6-phosphate (R08575, EC 2.2.1.2). Catalysed by transaldolase: tal (OPV09_16160), tal (OPV09_23305).
2-Oxoadipate <=> Glutaryl-CoA. 2-Oxoadipate + CoA + NAD+ <=> Glutaryl-CoA + CO2 + NADH + H+ (R01933, EC 1.2.1.-). Catalysed by 2-oxoglutarate dehydrogenase E2 component (dihydrolipoamide succinyltransferase): odhB.
Indole <=> L-Tryptophan. L-Serine + Indole <=> L-Tryptophan + H2O (R00674, EC 4.2.1.20). Catalysed by tryptophan synthase alpha chain: trpA.
S-Adenosyl-L-methionine <=> S-Adenosylmethioninamine. S-Adenosyl-L-methionine + H+ <=> S-Adenosylmethioninamine + CO2 (R00178, EC 4.1.1.50). Catalysed by S-adenosylmethionine decarboxylase: speD (OPV09_01695).
(S)-Malate <=> Oxaloacetate. (S)-Malate + Quinone <=> Oxaloacetate + Hydroquinone (R00361, EC 1.1.5.4). Catalysed by malate dehydrogenase (quinone): mqo (OPV09_25935).
(S)-Malate <=> Fumarate. (S)-Malate <=> Fumarate + H2O (R01082, EC 4.2.1.2). Catalysed by fumarate hydratase, class II: fumC (OPV09_07660).
D-Glucose 1-phosphate <=> alpha-D-Glucose 6-phosphate (R00959, EC 5.4.2.2). Catalysed by phosphoglucomutase: OPV09_24340.
alpha-D-Glucose 6-phosphate <=> beta-D-Glucose 6-phosphate (R02739, EC 5.3.1.9). Catalysed by glucose-6-phosphate isomerase: pgi (OPV09_23260).
beta-D-Glucose 6-phosphate <=> D-Glucono-1,5-lactone 6-phosphate. beta-D-Glucose 6-phosphate + NADP+ <=> D-Glucono-1,5-lactone 6-phosphate + NADPH + H+ (R02736, EC 1.1.1.363, 1.1.1.49). Catalysed by glucose-6-phosphate 1-dehydrogenase: zwf (OPV09_23275).
beta-D-Glucose 6-phosphate <=> D-Glucono-1,5-lactone 6-phosphate. beta-D-Glucose 6-phosphate + NAD+ <=> D-Glucono-1,5-lactone 6-phosphate + NADH + H+ (R10907, EC 1.1.1.363). Catalysed by glucose-6-phosphate 1-dehydrogenase: zwf.
alpha-D-Glucose 6-phosphate <=> beta-D-Fructose 6-phosphate (R02740, EC 5.3.1.9). Catalysed by glucose-6-phosphate isomerase: pgi.
alpha-D-Glucose 6-phosphate <=> D-Fructose 6-phosphate (R13199, EC 5.3.1.9). Catalysed by glucose-6-phosphate isomerase: pgi.
D-Glucose 1-phosphate <=> D-Glucose 6-phosphate (R08639, EC 5.4.2.2). Catalysed by phosphoglucomutase: OPV09_24340.
D-Glucose 6-phosphate <=> D-Glucose. ATP + D-Glucose <=> ADP + D-Glucose 6-phosphate (R00299, EC 2.7.1.2). Catalysed by glucokinase: OPV09_06920.
D-Glucose 6-phosphate <=> D-Fructose 6-phosphate (R00771, EC 5.3.1.9). Catalysed by glucose-6-phosphate isomerase: pgi.
Succinate <=> Succinyl-CoA. ATP + Succinate + CoA <=> ADP + Orthophosphate + Succinyl-CoA (R00405, EC 6.2.1.5). Catalysed by succinyl-CoA synthetase alpha subunit: sucD (OPV09_26905); succinyl-CoA synthetase beta subunit: sucC (OPV09_26910).
Succinate <=> Fumarate. Quinone + Succinate <=> Hydroquinone + Fumarate (R02164, EC 1.3.5.1). Catalysed by succinate dehydrogenase flavoprotein subunit: sdhA (OPV09_21860); succinate dehydrogenase iron-sulfur subunit: OPV09_21855; succinate dehydrogenase cytochrome b subunit: sdhC (OPV09_21870); succinate dehydrogenase membrane anchor subunit: sdhD (OPV09_21865).
L-Threonine <=> 2-Oxobutanoate. L-Threonine <=> 2-Oxobutanoate + Ammonia (R00996, EC 4.3.1.19). Catalysed by threonine dehydratase: ilvA.
Penicillin <=> Penicilloic acid. Penicillin + H2O <=> Penicilloic acid (R06363, EC 3.5.2.6). Catalysed by beta-lactamase class A: bla (OPV09_07165).
Fe-coproporphyrin III <=> Coproporphyrin III. Fe-coproporphyrin III + 2 H+ <=> Coproporphyrin III + Fe2+ (R11329, EC 4.99.1.9). Catalysed by protoporphyrin/coproporphyrin ferrochelatase: hemH.
Aminofructose 6-phosphate <=> Iminoerythrose 4-phosphate. Aminofructose 6-phosphate + D-Ribose 5-phosphate <=> Iminoerythrose 4-phosphate + Sedoheptulose 7-phosphate (R06590, EC 2.2.1.1). Catalysed by transketolase: tkt.
AMP <=> ADP. ATP + AMP <=> 2 ADP (R00127, EC 2.7.4.3). Catalysed by adenylate kinase: adk (OPV09_08320).
IMP <=> 1-(5'-Phosphoribosyl)-5-formamido-4-imidazolecarboxamide. IMP + H2O <=> 1-(5'-Phosphoribosyl)-5-formamido-4-imidazolecarboxamide (R01127, EC 3.5.4.10). Catalysed by phosphoribosylaminoimidazolecarboxamide formyltransferase / IMP cyclohydrolase: purH (OPV09_05285).
IMP <=> Xanthosine 5'-phosphate. IMP + NAD+ + H2O <=> Xanthosine 5'-phosphate + NADH + H+ (R01130, EC 1.1.1.205). Catalysed by IMP dehydrogenase: guaB (OPV09_13395).
Xanthosine 5'-phosphate <=> Xanthosine. Xanthosine 5'-phosphate + H2O <=> Xanthosine + Orthophosphate (R02719, EC 3.1.3.5). Catalysed by 5'/3'-nucleotidase: surE (OPV09_21775).
Xanthosine <=> Xanthine. Xanthosine + Orthophosphate <=> Xanthine + alpha-D-Ribose 1-phosphate (R02297, EC 2.4.2.1). Catalysed by purine-nucleoside phosphorylase: xapA (OPV09_06385).
Sulfate <=> Adenylyl sulfate. ATP + Sulfate <=> Diphosphate + Adenylyl sulfate (R00529, EC 2.7.7.4). Catalysed by sulfate adenylyltransferase subunit 1: OPV09_08795.
Ethanol <=> Acetaldehyde. Ethanol + NADP+ <=> Acetaldehyde + NADPH + H+ (R00746, EC 1.1.1.2). Catalysed by alcohol dehydrogenase (NADP+): OPV09_14790.
Ethanol <=> Acetaldehyde. Ethanol + NAD+ <=> Acetaldehyde + NADH + H+ (R00754, EC 1.1.1.1). Catalysed by S-(hydroxymethyl)glutathione dehydrogenase / alcohol dehydrogenase: OPV09_05395.
5-Phosphoribosylamine <=> 5-Phospho-alpha-D-ribose 1-diphosphate. 5-Phosphoribosylamine + Diphosphate + L-Glutamate <=> L-Glutamine + 5-Phospho-alpha-D-ribose 1-diphosphate + H2O (R01072, EC 2.4.2.14). Catalysed by amidophosphoribosyltransferase: purF (OPV09_22500).
alpha-D-Glucose <=> beta-D-Glucose (R01602, EC 5.1.3.3). Catalysed by aldose 1-epimerase: OPV09_02265, OPV09_18800.
beta-D-Glucose <=> beta-D-Glucose 6-phosphate. ATP + beta-D-Glucose <=> ADP + beta-D-Glucose 6-phosphate (R01600, EC 2.7.1.2). Catalysed by glucokinase: OPV09_06920.
Apo-[acyl-carrier protein] <=> Acyl-carrier protein. CoA + Apo-[acyl-carrier protein] <=> Adenosine 3',5'-bisphosphate + Acyl-carrier protein (R01625, EC 2.7.8.7). Catalysed by holo-[acyl-carrier protein] synthase: acpS (OPV09_20230).
alpha-D-Glucose <=> alpha-D-Glucose 6-phosphate. ATP + alpha-D-Glucose <=> ADP + alpha-D-Glucose 6-phosphate (R01786, EC 2.7.1.2). Catalysed by glucokinase: OPV09_06920.
5-Phosphoribosylamine <=> 5'-Phosphoribosylglycinamide. ATP + 5-Phosphoribosylamine + Glycine <=> ADP + Orthophosphate + 5'-Phosphoribosylglycinamide (R04144, EC 6.3.4.13). Catalysed by phosphoribosylamine---glycine ligase: purD (OPV09_24780).
5'-Phosphoribosylglycinamide <=> 5'-Phosphoribosyl-N-formylglycinamide. 10-Formyltetrahydrofolate + 5'-Phosphoribosylglycinamide <=> Tetrahydrofolate + 5'-Phosphoribosyl-N-formylglycinamide (R04325, EC 2.1.2.2). Catalysed by phosphoribosylglycinamide formyltransferase 1: purN (OPV09_24095).
5'-Phosphoribosyl-N-formylglycinamide <=> 2-(Formamido)-N1-(5'-phosphoribosyl)acetamidine. ATP + 5'-Phosphoribosyl-N-formylglycinamide + L-Glutamine + H2O <=> ADP + Orthophosphate + 2-(Formamido)-N1-(5'-phosphoribosyl)acetamidine + L-Glutamate (R04463, EC 6.3.5.3). Catalysed by phosphoribosylformylglycinamidine synthase: purL (OPV09_14850).
2-(Formamido)-N1-(5'-phosphoribosyl)acetamidine <=> Aminoimidazole ribotide. ATP + 2-(Formamido)-N1-(5'-phosphoribosyl)acetamidine <=> ADP + Orthophosphate + Aminoimidazole ribotide (R04208, EC 6.3.3.1). Catalysed by phosphoribosylformylglycinamidine cyclo-ligase: purM (OPV09_26980).
5-Carboxyamino-1-(5-phospho-D-ribosyl)imidazole <=> 1-(5-Phospho-D-ribosyl)-5-amino-4-imidazolecarboxylate (R07405, EC 5.4.99.18). Catalysed by 5-(carboxyamino)imidazole ribonucleotide mutase: purE (OPV09_26825).
1-(5'-Phosphoribosyl)-5-amino-4-(N-succinocarboxamide)-imidazole <=> 1-(5'-Phosphoribosyl)-5-amino-4-imidazolecarboxamide. 1-(5'-Phosphoribosyl)-5-amino-4-(N-succinocarboxamide)-imidazole <=> Fumarate + 1-(5'-Phosphoribosyl)-5-amino-4-imidazolecarboxamide (R04559, EC 4.3.2.2). Catalysed by adenylosuccinate lyase: purB (OPV09_27880).
1-(5'-Phosphoribosyl)-5-amino-4-imidazolecarboxamide <=> 1-(5'-Phosphoribosyl)-5-formamido-4-imidazolecarboxamide. 10-Formyltetrahydrofolate + 1-(5'-Phosphoribosyl)-5-amino-4-imidazolecarboxamide <=> Tetrahydrofolate + 1-(5'-Phosphoribosyl)-5-formamido-4-imidazolecarboxamide (R04560, EC 2.1.2.3). Catalysed by phosphoribosylaminoimidazolecarboxamide formyltransferase / IMP cyclohydrolase: purH.
2-Octaprenyl-6-methoxy-1,4-benzoquinone <=> 2-Octaprenyl-3-methyl-6-methoxy-1,4-benzoquinone. 2-Octaprenyl-6-methoxy-1,4-benzoquinone + S-Adenosyl-L-methionine <=> 2-Octaprenyl-3-methyl-6-methoxy-1,4-benzoquinone + S-Adenosyl-L-homocysteine (R04990). Catalysed by demethylmenaquinone methyltransferase / 2-methoxy-6-polyprenyl-1,4-benzoquinol methylase: ubiE.
2-Octaprenyl-3-methyl-5-hydroxy-6-methoxy-1,4-benzoquinone <=> Ubiquinone-8. 2-Octaprenyl-3-methyl-5-hydroxy-6-methoxy-1,4-benzoquinone + S-Adenosyl-L-methionine <=> Ubiquinone-8 + S-Adenosyl-L-homocysteine (R05614, EC 2.1.1.64). Catalysed by 2-polyprenyl-6-hydroxyphenyl methylase / 3-demethylubiquinone-9 3-methyltransferase: ubiG.
UDP-glucose <=> D-Glucose 1-phosphate. UTP + D-Glucose 1-phosphate <=> Diphosphate + UDP-glucose (R00289, EC 2.7.7.9). Catalysed by UTP--glucose-1-phosphate uridylyltransferase: galU (OPV09_13235).
D-Fructose <=> D-Fructose 6-phosphate. ATP + D-Fructose <=> ADP + D-Fructose 6-phosphate (R00760, EC 2.7.1.4). Catalysed by fructokinase: OPV09_12460.
alpha,alpha'-Trehalose 6-phosphate <=> alpha,alpha-Trehalose. alpha,alpha'-Trehalose 6-phosphate + H2O <=> alpha,alpha-Trehalose + Orthophosphate (R02778, EC 3.1.3.12). Catalysed by trehalose 6-phosphate phosphatase: otsB (OPV09_14390).
Prephytoene diphosphate <=> all-trans-Phytoene + Diphosphate (R07270, EC 2.5.1.32). Catalysed by 15-cis-phytoene synthase: hpnD.

Other genes on the map
plsX (OPV09_20315): phosphate acyltransferase [K03621; EC 2.3.1.274]

Modules complete in this genome
Valine/isoleucine biosynthesis, pyruvate => valine / 2-oxobutanoate => isoleucine (M00019)
Cysteine biosynthesis, serine => cysteine (M00021)
Shikimate pathway, phosphoenolpyruvate + erythrose-4P => chorismate (M00022)
Tryptophan biosynthesis, chorismate => tryptophan (M00023)
Phenylalanine biosynthesis, chorismate => phenylpyruvate => phenylalanine (M00024)
Riboflavin biosynthesis, plants and bacteria, GTP => riboflavin/FMN/FAD (M00125)
Histidine biosynthesis, PRPP => histidine (M00026)
Glyoxylate cycle (M00012)
Ubiquinone biosynthesis, prokaryotes, chorismate (+ polyprenyl-PP) => ubiquinol (M00117)
Heme biosynthesis, plants and bacteria, glutamate => heme (M00121)
Leucine biosynthesis, 2-oxoisovalerate => 2-oxoisocaproate (M00432)
dTDP-L-Rha biosynthesis, Glc-1P => dTDP-L-Rha (M00793)
